Transport, periplasmatic in Bacteroides uniformis ATCC 8492 (part 2 of 5)
Subsystem of AGORA2 Bacteroides uniformis ATCC 8492, a genome-scale metabolic model of Bacteroides uniformis ATCC 8492, version 2.01. It holds 892 reactions.

- Desmethylnoralfentanil Glucuronide (AM6 Glucuronide) [periplasm] + H+ [periplasm] → Desmethylnoralfentanil Glucuronide (AM6 Glucuronide) [cytosol] + H+ [cytosol]. Glucuronate transport in via proton symport Desmethylnoralfentanil Glucuronide (AM6 Glucuronide), periplasmatic, no gene assigned.
- Desmethylnoralfentanil (AM6) [cytosol] → Desmethylnoralfentanil (AM6) [periplasm]. beta-glucuronidase reaction product export Desmethylnoralfentanil (AM6), periplasmatic, no gene assigned.
- Desmethylnoralfentanil (AM6) [extracellular space] ⇌ Desmethylnoralfentanil (AM6) [periplasm]. Desmethylnoralfentanil (AM6) diffusion extracellular to periplasm, no gene assigned.
- Carboxylamiodarone Glucuronide (M19) [extracellular space] ⇌ Carboxylamiodarone Glucuronide (M19) [periplasm]. Carboxylamiodarone Glucuronide (M19) diffusion extracellular to periplasm, no gene assigned.
- Carboxylamiodarone Glucuronide (M19) [periplasm] + H+ [periplasm] → Carboxylamiodarone Glucuronide (M19) [cytosol] + H+ [cytosol]. Glucuronate transport in via proton symport Carboxylamiodarone Glucuronide (M19), periplasmatic, no gene assigned.
- Carboxylamiodarone (M12) [cytosol] → Carboxylamiodarone (M12) [periplasm]. beta-glucuronidase reaction product export Carboxylamiodarone (M12), periplasmatic, no gene assigned.
- Carboxylamiodarone (M12) [extracellular space] ⇌ Carboxylamiodarone (M12) [periplasm]. Carboxylamiodarone (M12) diffusion extracellular to periplasm, no gene assigned.
- Amiodarone Glucuronide (M16) [extracellular space] ⇌ Amiodarone Glucuronide (M16) [periplasm]. Amiodarone Glucuronide (M16) diffusion extracellular to periplasm, no gene assigned.
- Amiodarone Glucuronide (M16) [periplasm] + H+ [periplasm] → Amiodarone Glucuronide (M16) [cytosol] + H+ [cytosol]. Glucuronate transport in via proton symport Amiodarone Glucuronide (M16), periplasmatic, no gene assigned.
- Amiodarone [cytosol] → Amiodarone [periplasm]. beta-glucuronidase reaction product export Amiodarone, periplasmatic, no gene assigned.
- Amiodarone [extracellular space] ⇌ Amiodarone [periplasm]. Amiodarone diffusion extracellular to periplasm, no gene assigned.
- Amantadine M6 Glucuronide [extracellular space] ⇌ Amantadine M6 Glucuronide [periplasm]. Amantadine M6 Glucuronide diffusion extracellular to periplasm, no gene assigned.
- Amantadine M6 Glucuronide [periplasm] + H+ [periplasm] → Amantadine M6 Glucuronide [cytosol] + H+ [cytosol]. Glucuronate transport in via proton symport Amantadine M6 Glucuronide, periplasmatic, no gene assigned.
- Oxidation Product Of M3 M6 [cytosol] → Oxidation Product Of M3 M6 [periplasm]. beta-glucuronidase reaction product export Oxidation Product Of M3 M6, periplasmatic, no gene assigned.
- Oxidation Product Of M3 M6 [extracellular space] ⇌ Oxidation Product Of M3 M6 [periplasm]. Oxidation Product Of M3 M6 diffusion extracellular to periplasm, no gene assigned.
- 4-Aminobenzoylglycine Glucuronide [extracellular space] ⇌ 4-Aminobenzoylglycine Glucuronide [periplasm]. 4-Aminobenzoylglycine Glucuronide diffusion extracellular to periplasm, no gene assigned.
- 4-Aminobenzoylglycine Glucuronide [periplasm] + H+ [periplasm] → 4-Aminobenzoylglycine Glucuronide [cytosol] + H+ [cytosol]. Glucuronate transport in via proton symport 4-Aminobenzoylglycine Glucuronide, periplasmatic, no gene assigned.
- 4-Aminobenzoylglycine [cytosol] → 4-Aminobenzoylglycine [periplasm]. beta-glucuronidase reaction product export 4-Aminobenzoylglycine, periplasmatic, no gene assigned.
- 4-Aminobenzoylglycine [extracellular space] ⇌ 4-Aminobenzoylglycine [periplasm]. 4-Aminobenzoylglycine diffusion extracellular to periplasm, no gene assigned.
- Amylopectin, 900 repeat units [extracellular space] ⇌ Amylopectin, 900 repeat units [periplasm]. Amylopectin, 900 repeat units diffusion extracellular to periplasm, no gene assigned.
- 7-Amino Nitrozepam [extracellular space] ⇌ 7-Amino Nitrozepam [periplasm]. 7-Amino Nitrozepam diffusion extracellular to periplasm, no gene assigned.
- 7-Amino Nitrozepam [periplasm] ⇌ 7-Amino Nitrozepam [cytosol]. 7-Amino Nitrozepam transport, reversible, hypothetical reaction, periplasmatic, no gene assigned.
- Larch arabinogalactan [extracellular space] ⇌ Larch arabinogalactan [periplasm]. Larch arabinogalactan, gal/ara 6:1, small amount of glcur, MW ~ 116000 diffusion extracellular to periplasm, no gene assigned.
- Arabinotriose [extracellular space] ⇌ Arabinotriose [periplasm]. Arabinotriose diffusion extracellular to periplasm, no gene assigned.
- L-arabinose [extracellular space] ⇌ L-arabinose [periplasm]. L-arabinose diffusion extracellular to periplasm, no gene assigned.
- L-arabinose [periplasm] + ATP [cytosol] + H2O [cytosol] → ADP [cytosol] + L-arabinose [cytosol] + H+ [cytosol] + phosphate [cytosol]. L-arabinose transport via ABC system, periplasmatic (EC 3.6.3.17), no gene assigned.
- L-arabinose [periplasm] + H+ [periplasm] ⇌ L-arabinose [cytosol] + H+ [cytosol]. L-arabinose transport via proton symport, periplasmatic, no gene assigned.
- atorvastatin-acid [cytosol] → atorvastatin-acid [periplasm]. beta-glucuronidase reaction product export atorvastatin-acid, periplasmatic, no gene assigned.
- atorvastatin-acid [extracellular space] ⇌ atorvastatin-acid [periplasm]. atorvastatin-acid diffusion extracellular to periplasm, no gene assigned.
- atorvastatin-acyl-glucuronide / G2 [extracellular space] ⇌ atorvastatin-acyl-glucuronide / G2 [periplasm]. atorvastatin-acyl-glucuronide / G2 diffusion extracellular to periplasm, no gene assigned.
- atorvastatin-acyl-glucuronide / G2 [periplasm] + H+ [periplasm] → atorvastatin-acyl-glucuronide / G2 [cytosol] + H+ [cytosol]. Glucuronate transport in via proton symport atorvastatin-acyl-glucuronide / G2, periplasmatic, no gene assigned.
- atorvastatin-ether-glucuronide -G1 [extracellular space] ⇌ atorvastatin-ether-glucuronide -G1 [periplasm]. atorvastatin-ether-glucuronide -G1 diffusion extracellular to periplasm, no gene assigned.
- atorvastatin-ether-glucuronide -G1 [periplasm] + H+ [periplasm] → atorvastatin-ether-glucuronide -G1 [cytosol] + H+ [cytosol]. Glucuronate transport in via proton symport atorvastatin-ether-glucuronide -G1, periplasmatic, no gene assigned.
- atorvastatin-lactone-ether-glucuronide / G3 [extracellular space] ⇌ atorvastatin-lactone-ether-glucuronide / G3 [periplasm]. atorvastatin-lactone-ether-glucuronide / G3 diffusion extracellular to periplasm, no gene assigned.
- atorvastatin-lactone-ether-glucuronide / G3 [periplasm] + H+ [periplasm] → atorvastatin-lactone-ether-glucuronide / G3 [cytosol] + H+ [cytosol]. Glucuronate transport in via proton symport atorvastatin-lactone-ether-glucuronide / G3, periplasmatic, no gene assigned.
- atorvastatin-lactone [cytosol] → atorvastatin-lactone [periplasm]. beta-glucuronidase reaction product export atorvastatin-lactone, periplasmatic, no gene assigned.
- atorvastatin-lactone [extracellular space] ⇌ atorvastatin-lactone [periplasm]. atorvastatin-lactone diffusion extracellular to periplasm, no gene assigned.
- Bis-(P-Hydroxy-Phenyl)-Pyridyl-2-Methane Glucuronide [extracellular space] ⇌ Bis-(P-Hydroxy-Phenyl)-Pyridyl-2-Methane Glucuronide [periplasm]. Bis-(P-Hydroxy-Phenyl)-Pyridyl-2-Methane Glucuronide diffusion extracellular to periplasm, no gene assigned.
- Bis-(P-Hydroxy-Phenyl)-Pyridyl-2-Methane Glucuronide [periplasm] + H+ [periplasm] → Bis-(P-Hydroxy-Phenyl)-Pyridyl-2-Methane Glucuronide [cytosol] + H+ [cytosol]. Glucuronate transport in via proton symport Bis-(P-Hydroxy-Phenyl)-Pyridyl-2-Methane Glucuronide, periplasmatic, no gene assigned.
- (Bis-(P-Hydroxyphenyl)-Pyridyl-2-Methane [cytosol] → (Bis-(P-Hydroxyphenyl)-Pyridyl-2-Methane [periplasm]. beta-glucuronidase reaction product export (Bis-(P-Hydroxyphenyl)-Pyridyl-2-Methane, periplasmatic, no gene assigned.
- (Bis-(P-Hydroxyphenyl)-Pyridyl-2-Methane [extracellular space] ⇌ (Bis-(P-Hydroxyphenyl)-Pyridyl-2-Methane [periplasm]. (Bis-(P-Hydroxyphenyl)-Pyridyl-2-Methane diffusion extracellular to periplasm, no gene assigned.
- BILR 355 [cytosol] → BILR 355 [periplasm]. beta-glucuronidase reaction product export BILR 355, periplasmatic, no gene assigned.
- BILR 355 [extracellular space] ⇌ BILR 355 [periplasm]. BILR 355 diffusion extracellular to periplasm, no gene assigned.
- BILR M10 [extracellular space] ⇌ BILR M10 [periplasm]. BILR M10 diffusion extracellular to periplasm, no gene assigned.
- BILR M10 [periplasm] + H+ [periplasm] → BILR M10 [cytosol] + H+ [cytosol]. Glucuronate transport in via proton symport BILR M10, periplasmatic, no gene assigned.
- BILR M12 [extracellular space] ⇌ BILR M12 [periplasm]. BILR M12 diffusion extracellular to periplasm, no gene assigned.
- BILR M12 [periplasm] + H+ [periplasm] → BILR M12 [cytosol] + H+ [cytosol]. Glucuronate transport in via proton symport BILR M12, periplasmatic, no gene assigned.
- BILR M14 [cytosol] → BILR M14 [periplasm]. beta-glucuronidase reaction product export BILR M14, periplasmatic, no gene assigned.
- BILR M14 [extracellular space] ⇌ BILR M14 [periplasm]. BILR M14 diffusion extracellular to periplasm, no gene assigned.
- BILR M15 [extracellular space] ⇌ BILR M15 [periplasm]. BILR M15 diffusion extracellular to periplasm, no gene assigned.
- BILR M15 [periplasm] + H+ [periplasm] → BILR M15 [cytosol] + H+ [cytosol]. Glucuronate transport in via proton symport BILR M15, periplasmatic, no gene assigned.
- BILR M16 [extracellular space] ⇌ BILR M16 [periplasm]. BILR M16 diffusion extracellular to periplasm, no gene assigned.
- BILR M16 [periplasm] + H+ [periplasm] → BILR M16 [cytosol] + H+ [cytosol]. Glucuronate transport in via proton symport BILR M16, periplasmatic, no gene assigned.
- BILR M7 [cytosol] → BILR M7 [periplasm]. beta-glucuronidase reaction product export BILR M7, periplasmatic, no gene assigned.
- BILR M7 [extracellular space] ⇌ BILR M7 [periplasm]. BILR M7 diffusion extracellular to periplasm, no gene assigned.
- Brivudine [extracellular space] ⇌ Brivudine [periplasm]. Brivudine diffusion extracellular to periplasm, no gene assigned.
- Brivudine [periplasm] + H+ [periplasm] → Brivudine [cytosol] + H+ [cytosol]. Brivudine transport in via proton symport, periplasmatic, no gene assigned.
- Bosentan Glucuronide [extracellular space] ⇌ Bosentan Glucuronide [periplasm]. Bosentan Glucuronide diffusion extracellular to periplasm, no gene assigned.
- Bosentan Glucuronide [periplasm] + H+ [periplasm] → Bosentan Glucuronide [cytosol] + H+ [cytosol]. Glucuronate transport in via proton symport Bosentan Glucuronide, periplasmatic, no gene assigned.
- Bosentan [cytosol] → Bosentan [periplasm]. beta-glucuronidase reaction product export Bosentan, periplasmatic, no gene assigned.
- Bosentan [extracellular space] ⇌ Bosentan [periplasm]. Bosentan diffusion extracellular to periplasm, no gene assigned.
- (E)-5-(2-Bromovinyl)Uracil [cytosol] → (E)-5-(2-Bromovinyl)Uracil [periplasm]. (E)-5-(2-Bromovinyl)Uracil export, periplasmatic, no gene assigned.
- (E)-5-(2-Bromovinyl)Uracil [extracellular space] ⇌ (E)-5-(2-Bromovinyl)Uracil [periplasm]. (E)-5-(2-Bromovinyl)Uracil diffusion extracellular to periplasm, no gene assigned.
- Benzoic Acid Glucuronide [extracellular space] ⇌ Benzoic Acid Glucuronide [periplasm]. Benzoic Acid Glucuronide diffusion extracellular to periplasm, no gene assigned.
- Benzoic Acid Glucuronide [periplasm] + H+ [periplasm] → Benzoic Acid Glucuronide [cytosol] + H+ [cytosol]. Glucuronate transport in via proton symport Benzoic Acid Glucuronide, periplasmatic, no gene assigned.
- benzoate [cytosol] → benzoate [periplasm]. beta-glucuronidase reaction product export Benzoate, periplasmatic, no gene assigned.
- benzoate [extracellular space] ⇌ benzoate [periplasm]. benzoate diffusion extracellular to periplasm, no gene assigned.
- chenodeoxycholate [extracellular space] ⇌ chenodeoxycholate [periplasm]. chenodeoxycholate diffusion extracellular to periplasm, no gene assigned.
- calcium(2+) [extracellular space] ⇌ calcium(2+) [periplasm]. calcium(2+) diffusion extracellular to periplasm (EC 3.6.3.8), no gene assigned.
- ATP [cytosol] + calcium(2+) [periplasm] + H2O [cytosol] → ADP [cytosol] + calcium(2+) [cytosol] + H+ [cytosol] + phosphate [cytosol]. calcium transport via ABC system, periplasmatic (EC 3.6.3, 3.6.3.8), no gene assigned.
- S-carboxy ibuprofen glucuronide [extracellular space] ⇌ S-carboxy ibuprofen glucuronide [periplasm]. S-carboxy ibuprofen glucuronide diffusion extracellular to periplasm, no gene assigned.
- S-carboxy ibuprofen glucuronide [periplasm] + H+ [periplasm] → S-carboxy ibuprofen glucuronide [cytosol] + H+ [cytosol]. Glucuronate transport in via proton symport (in),S-carboxy ibuprofen glucuronide, periplasmatic, no gene assigned.
- S-carboxy ibuprofen [cytosol] → S-carboxy ibuprofen [periplasm]. beta-glucuronidase reaction product export,S-carboxy ibuprofen, periplasmatic, no gene assigned.
- S-carboxy ibuprofen [extracellular space] ⇌ S-carboxy ibuprofen [periplasm]. S-carboxy ibuprofen diffusion extracellular to periplasm, no gene assigned.
- Cob(I)alamin [extracellular space] ⇌ Cob(I)alamin [periplasm]. Cob(I)alamin diffusion extracellular to periplasm, no gene assigned.
- ATP [cytosol] + Cob(I)alamin [periplasm] + H2O [cytosol] → ADP [cytosol] + Cob(I)alamin [cytosol] + H+ [cytosol] + phosphate [cytosol]. Cob(1)alamin transport via ABC system, periplasmatic (EC 3.6.3.33), no gene assigned.
- Cob(II)alamin [extracellular space] ⇌ Cob(II)alamin [periplasm]. Cob(II)alamin diffusion extracellular to periplasm, no gene assigned.
- ATP [cytosol] + Cob(II)alamin [periplasm] + H2O [cytosol] → ADP [cytosol] + Cob(II)alamin [cytosol] + H+ [cytosol] + phosphate [cytosol]. Cob(II)alamin transport via ABC system, periplasmatic, no gene assigned.
- Carbamazepine Glucuronide [extracellular space] ⇌ Carbamazepine Glucuronide [periplasm]. Carbamazepine Glucuronide diffusion extracellular to periplasm, no gene assigned.
- Carbamazepine Glucuronide [periplasm] + H+ [periplasm] → Carbamazepine Glucuronide [cytosol] + H+ [cytosol]. Glucuronate transport in via proton symport Carbamazepine Glucuronide, periplasmatic, no gene assigned.
- Carbamazepine [cytosol] → Carbamazepine [periplasm]. beta-glucuronidase reaction product export Carbamazepine, periplasmatic, no gene assigned.
- Carbamazepine [extracellular space] ⇌ Carbamazepine [periplasm]. Carbamazepine diffusion extracellular to periplasm, no gene assigned.
- ATP [cytosol] + Cadmium [cytosol] + H2O [cytosol] → ADP [cytosol] + Cadmium [periplasm] + H+ [cytosol] + phosphate [cytosol]. cadmium transport out via ABC system, periplasmatic, no gene assigned.
- Cadmium [extracellular space] ⇌ Cadmium [periplasm]. Cadmium diffusion extracellular to periplasm, no gene assigned.
- CD6168 Glucuronide [extracellular space] ⇌ CD6168 Glucuronide [periplasm]. CD6168 Glucuronide diffusion extracellular to periplasm, no gene assigned.
- CD6168 Glucuronide [periplasm] + H+ [periplasm] → CD6168 Glucuronide [cytosol] + H+ [cytosol]. Glucuronate transport in via proton symport CD6168 Glucuronide, periplasmatic, no gene assigned.
- CD6168 [cytosol] → CD6168 [periplasm]. beta-glucuronidase reaction product export CD6168, periplasmatic, no gene assigned.
- CD6168 [extracellular space] ⇌ CD6168 [periplasm]. CD6168 diffusion extracellular to periplasm, no gene assigned.
- cellobiose [extracellular space] ⇌ cellobiose [periplasm]. cellobiose diffusion extracellular to periplasm, no gene assigned.
- ATP [cytosol] + cellobiose [periplasm] + H2O [cytosol] → ADP [cytosol] + cellobiose [cytosol] + H+ [cytosol] + phosphate [cytosol]. Cellobiose transport via ATP transporter, periplasmatic, no gene assigned.
- Chloramphenicol 3-Glucuronide [extracellular space] ⇌ Chloramphenicol 3-Glucuronide [periplasm]. Chloramphenicol 3-Glucuronide diffusion extracellular to periplasm, no gene assigned.
- Chloramphenicol 3-Glucuronide [periplasm] + H+ [periplasm] → Chloramphenicol 3-Glucuronide [cytosol] + H+ [cytosol]. Glucuronate transport in via proton symport Chloramphenicol 3-Glucuronide, periplasmatic, no gene assigned.
- Chloramphenicol [extracellular space] ⇌ Chloramphenicol [periplasm]. Chloramphenicol diffusion extracellular to periplasm, no gene assigned.
- Chloramphenicol [periplasm] ⇌ Chloramphenicol [cytosol]. Chloramphenicol transport, reversible, hypothetical reaction, periplasmatic, no gene assigned.
- Chloramphenicol [cytosol] → Chloramphenicol [periplasm]. beta-glucuronidase reaction product export Chloramphenicol, periplasmatic, no gene assigned.
- Cholate [extracellular space] ⇌ Cholate [periplasm]. Cholate diffusion extracellular to periplasm, no gene assigned.
- Citrate [extracellular space] ⇌ Citrate [periplasm]. Citrate diffusion extracellular to periplasm, no gene assigned.
- ATP [cytosol] + 2 Citrate [periplasm] + Fe3+ [periplasm] + H2O [cytosol] → ADP [cytosol] + 2 Citrate [cytosol] + Fe3+ [cytosol] + H+ [cytosol] + phosphate [cytosol]. iron (III) dicitrate transport via ABC system, periplasmatic, no gene assigned.
- Carboxycelecoxib Glucuronide [extracellular space] ⇌ Carboxycelecoxib Glucuronide [periplasm]. Carboxycelecoxib Glucuronide diffusion extracellular to periplasm, no gene assigned.
- Carboxycelecoxib Glucuronide [periplasm] + H+ [periplasm] → Carboxycelecoxib Glucuronide [cytosol] + H+ [cytosol]. Glucuronate transport in via proton symport Carboxycelecoxib Glucuronide, periplasmatic, no gene assigned.
- Carboxycelecoxib [cytosol] → Carboxycelecoxib [periplasm]. beta-glucuronidase reaction product export Carboxycelecoxib, periplasmatic, no gene assigned.
- Carboxycelecoxib [extracellular space] ⇌ Carboxycelecoxib [periplasm]. Carboxycelecoxib diffusion extracellular to periplasm, no gene assigned.
- Celecoxib Glucuronide [extracellular space] ⇌ Celecoxib Glucuronide [periplasm]. Celecoxib Glucuronide diffusion extracellular to periplasm, no gene assigned.
- Celecoxib Glucuronide [periplasm] + H+ [periplasm] → Celecoxib Glucuronide [cytosol] + H+ [cytosol]. Glucuronate transport in via proton symport Celecoxib Glucuronide, periplasmatic, no gene assigned.
- Celecoxib [cytosol] → Celecoxib [periplasm]. beta-glucuronidase reaction product export Celecoxib, periplasmatic, no gene assigned.
- Celecoxib [extracellular space] ⇌ Celecoxib [periplasm]. Celecoxib diffusion extracellular to periplasm, no gene assigned.
- Clopidogrel Carboxylic Acid [cytosol] → Clopidogrel Carboxylic Acid [periplasm]. beta-glucuronidase reaction product export Clopidogrel Carboxylic Acid, periplasmatic, no gene assigned.
- Clopidogrel Carboxylic Acid [extracellular space] ⇌ Clopidogrel Carboxylic Acid [periplasm]. Clopidogrel Carboxylic Acid diffusion extracellular to periplasm, no gene assigned.
- Clopidogrel Acyl-Beta-D-Glucuronide [extracellular space] ⇌ Clopidogrel Acyl-Beta-D-Glucuronide [periplasm]. Clopidogrel Acyl-Beta-D-Glucuronide diffusion extracellular to periplasm, no gene assigned.
- Clopidogrel Acyl-Beta-D-Glucuronide [periplasm] + H+ [periplasm] → Clopidogrel Acyl-Beta-D-Glucuronide [cytosol] + H+ [cytosol]. Glucuronate transport in via proton symport Clopidogrel Acyl-Beta-D-Glucuronide, periplasmatic, no gene assigned.
- Chloride [extracellular space] ⇌ Chloride [periplasm]. Chloride diffusion extracellular to periplasm, no gene assigned.
- Chloride [periplasm] ⇌ Chloride [cytosol]. Major Facilitator(MFS) TCDB:2.A.1.14.6, periplasmatic, no gene assigned.
- CO2 [extracellular space] ⇌ CO2 [periplasm]. carbon dioxide diffusion extracellular to periplasm, no gene assigned.
- CO2 [periplasm] ⇌ CO2 [cytosol]. CO2 Transporter via Diffusion, periplasmatic, no gene assigned.
- Co2+ [extracellular space] ⇌ Co2+ [periplasm]. Co2+ diffusion extracellular to periplasm, no gene assigned.
- ATP [cytosol] + Co2+ [periplasm] + H2O [cytosol] → ADP [cytosol] + Co2+ [cytosol] + H+ [cytosol] + phosphate [cytosol]. Cobalt transport via ABC system, periplasmatic, no gene assigned.
- chromate [cytosol] + H+ [periplasm] ⇌ chromate [periplasm] + H+ [cytosol]. chromate transport out via proton antiport, periplasmatic, no gene assigned.
- chromate [extracellular space] ⇌ chromate [periplasm]. chromate diffusion extracellular to periplasm, no gene assigned.
- cerivastatin-M1 [cytosol] → cerivastatin-M1 [periplasm]. beta-glucuronidase reaction product export cerivastatin-M1, periplasmatic, no gene assigned.
- cerivastatin-M1 [extracellular space] ⇌ cerivastatin-M1 [periplasm]. cerivastatin-M1 diffusion extracellular to periplasm, no gene assigned.
- cerivastatin-M23 [cytosol] → cerivastatin-M23 [periplasm]. beta-glucuronidase reaction product export cerivastatin-M23, periplasmatic, no gene assigned.
- cerivastatin-M23 [extracellular space] ⇌ cerivastatin-M23 [periplasm]. cerivastatin-M23 diffusion extracellular to periplasm, no gene assigned.
- Cu2+ [extracellular space] ⇌ Cu2+ [periplasm]. Cu2+ diffusion extracellular to periplasm, no gene assigned.
- ATP [cytosol] + Cu2+ [periplasm] + H2O [cytosol] → ADP [cytosol] + Cu2+ [cytosol] + H+ [cytosol] + phosphate [cytosol]. Copper transport via ABC system, periplasmatic, no gene assigned.
- ATP [cytosol] + Cu2+ [cytosol] + H2O [cytosol] → ADP [cytosol] + Cu2+ [periplasm] + H+ [cytosol] + phosphate [cytosol]. Copper export via ATPase, periplasmatic, no gene assigned.
- cerivastatin-M1-glucuronide [extracellular space] ⇌ cerivastatin-M1-glucuronide [periplasm]. cerivastatin-M1-glucuronide diffusion extracellular to periplasm, no gene assigned.
- cerivastatin-M1-glucuronide [periplasm] + H+ [periplasm] → cerivastatin-M1-glucuronide [cytosol] + H+ [cytosol]. Glucuronate transport in via proton symport cerivastatin-M1-glucuronide, periplasmatic, no gene assigned.
- cerivastatin-M23-glucuronide [extracellular space] ⇌ cerivastatin-M23-glucuronide [periplasm]. cerivastatin-M23-glucuronide diffusion extracellular to periplasm, no gene assigned.
- cerivastatin-M23-glucuronide [periplasm] + H+ [periplasm] → cerivastatin-M23-glucuronide [cytosol] + H+ [cytosol]. Glucuronate transport in via proton symport cerivastatin-M23-glucuronide, periplasmatic, no gene assigned.
- Cytidine [extracellular space] ⇌ Cytidine [periplasm]. Cytidine diffusion extracellular to periplasm, no gene assigned.
- Cytidine [periplasm] + H+ [periplasm] ⇌ Cytidine [cytosol] + H+ [cytosol]. Cytidine Transport in via Proton Symport, Reversible, periplasmatic, no gene assigned.
- Clonazepam [extracellular space] ⇌ Clonazepam [periplasm]. Clonazepam diffusion extracellular to periplasm, no gene assigned.
- Clonazepam [periplasm] ⇌ Clonazepam [cytosol]. Clonazepam transport, reversible, hypothetical reaction, periplasmatic, no gene assigned.
- Deaminated Amiodarone Glucuronide (M14) [extracellular space] ⇌ Deaminated Amiodarone Glucuronide (M14) [periplasm]. Deaminated Amiodarone Glucuronide (M14) diffusion extracellular to periplasm, no gene assigned.
- Deaminated Amiodarone Glucuronide (M14) [periplasm] + H+ [periplasm] → Deaminated Amiodarone Glucuronide (M14) [cytosol] + H+ [cytosol]. Glucuronate transport in via proton symport Deaminated Amiodarone Glucuronide (M14), periplasmatic, no gene assigned.
- Deaminated Amiodarone (M5) [cytosol] → Deaminated Amiodarone (M5) [periplasm]. beta-glucuronidase reaction product export Deaminated Amiodarone (M5), periplasmatic, no gene assigned.
- Deaminated Amiodarone (M5) [extracellular space] ⇌ Deaminated Amiodarone (M5) [periplasm]. Deaminated Amiodarone (M5) diffusion extracellular to periplasm, no gene assigned.
- 2-deoxyadenosine [extracellular space] ⇌ 2-deoxyadenosine [periplasm]. 2-deoxyadenosine diffusion extracellular to periplasm, no gene assigned.
- 2-deoxyadenosine [periplasm] + H+ [periplasm] ⇌ 2-deoxyadenosine [cytosol] + H+ [cytosol]. deoxyadenosine transport in via proton symport reversible, periplasmatic, no gene assigned.
- Diclofenac Acyl Glucuronide [extracellular space] ⇌ Diclofenac Acyl Glucuronide [periplasm]. Diclofenac Acyl Glucuronide diffusion extracellular to periplasm, no gene assigned.
- Diclofenac Acyl Glucuronide [periplasm] + H+ [periplasm] → Diclofenac Acyl Glucuronide [cytosol] + H+ [cytosol]. Glucuronate transport in via proton symport Diclofenac Acyl Glucuronide, periplasmatic, no gene assigned.
- Diclofenac [cytosol] → Diclofenac [periplasm]. beta-glucuronidase reaction product export Diclofenac, periplasmatic, no gene assigned.
- Diclofenac [extracellular space] ⇌ Diclofenac [periplasm]. Diclofenac diffusion extracellular to periplasm, no gene assigned.
- Deoxycytidine [extracellular space] ⇌ Deoxycytidine [periplasm]. Deoxycytidine diffusion extracellular to periplasm, no gene assigned.
- Deoxycytidine [periplasm] + H+ [periplasm] ⇌ Deoxycytidine [cytosol] + H+ [cytosol]. deoxycytidine transport in via proton symport reversible, periplasmatic, no gene assigned.
- Di-N-Desethylamiodarone Glucuronide Conjugate (DDEA_Glc) [extracellular space] ⇌ Di-N-Desethylamiodarone Glucuronide Conjugate (DDEA_Glc) [periplasm]. Di-N-Desethylamiodarone Glucuronide Conjugate (DDEA_Glc)  diffusion extracellular to periplasm, no gene assigned.
- Di-N-Desethylamiodarone Glucuronide Conjugate (DDEA_Glc) [periplasm] + H+ [periplasm] → Di-N-Desethylamiodarone Glucuronide Conjugate (DDEA_Glc) [cytosol] + H+ [cytosol]. Glucuronate transport in via proton symport Di-N-Desethylamiodarone Glucuronide Conjugate (DDEA_Glc), periplasmatic, no gene assigned.
- Di-N-Desethylamiodarone (DDEA) [cytosol] → Di-N-Desethylamiodarone (DDEA) [periplasm]. beta-glucuronidase reaction product export Di-N-Desethylamiodarone (DDEA), periplasmatic, no gene assigned.
- Di-N-Desethylamiodarone (DDEA) [extracellular space] ⇌ Di-N-Desethylamiodarone (DDEA) [periplasm]. Di-N-Desethylamiodarone (DDEA)  diffusion extracellular to periplasm, no gene assigned.
- Desmethylastemozole Glucuronide [extracellular space] ⇌ Desmethylastemozole Glucuronide [periplasm]. Desmethylastemozole Glucuronide diffusion extracellular to periplasm, no gene assigned.
- Desmethylastemozole Glucuronide [periplasm] + H+ [periplasm] → Desmethylastemozole Glucuronide [cytosol] + H+ [cytosol]. Glucuronate transport in via proton symport Desmethylastemozole Glucuronide, periplasmatic, no gene assigned.
- Desmethylastemizole [cytosol] → Desmethylastemizole [periplasm]. beta-glucuronidase reaction product export Desmethylastemizole, periplasmatic, no gene assigned.
- Desmethylastemizole [extracellular space] ⇌ Desmethylastemizole [periplasm]. Desmethylastemizole diffusion extracellular to periplasm, no gene assigned.
- Dextran 40, 1,6-alpha-D-Glucan [extracellular space] ⇌ Dextran 40, 1,6-alpha-D-Glucan [periplasm]. Dextran 40, 1,6-alpha-D-Glucan diffusion extracellular to periplasm, no gene assigned.
- Gemcitabine [extracellular space] ⇌ Gemcitabine [periplasm]. Gemcitabine diffusion extracellular to periplasm, no gene assigned.
- ATP [cytosol] + Gemcitabine [periplasm] + H2O [cytosol] → ADP [cytosol] + Gemcitabine [cytosol] + H+ [cytosol] + phosphate [cytosol]. Gemcitabine (2,2-difluorodeoxycytidine) Purine nucleoside ABC transporter, periplasmatic, no gene assigned.
- 2,2-Difluorodeoxyuridine [cytosol] → 2,2-Difluorodeoxyuridine [periplasm]. 2,2-Difluorodeoxyuridine export, periplasmatic, no gene assigned.
- 2,2-Difluorodeoxyuridine [extracellular space] ⇌ 2,2-Difluorodeoxyuridine [periplasm]. 2,2-Difluorodeoxyuridine diffusion extracellular to periplasm, no gene assigned.
- glycochenodeoxycholate [extracellular space] ⇌ glycochenodeoxycholate [periplasm]. glycochenodeoxycholate diffusion extracellular to periplasm, no gene assigned.
- Deoxyguanosine [extracellular space] ⇌ Deoxyguanosine [periplasm]. Deoxyguanosine diffusion extracellular to periplasm, no gene assigned.
- Deoxyguanosine [periplasm] + H+ [periplasm] → Deoxyguanosine [cytosol] + H+ [cytosol]. deoxyguanosine transport in via proton symport, periplasmatic, no gene assigned.
- 1,4-Dihydroxy-2-naphthoate [extracellular space] ⇌ 1,4-Dihydroxy-2-naphthoate [periplasm]. 1,4-Dihydroxy-2-naphthoate diffusion extracellular to periplasm, no gene assigned.
- 1,4-Dihydroxy-2-naphthoate [periplasm] ⇌ 1,4-Dihydroxy-2-naphthoate [cytosol]. Transport of 1,4-Dihydroxy-2-naphthoate, hypothetical reaction, periplasmatic, no gene assigned.
- Digoxin 16-Glucuronide [extracellular space] ⇌ Digoxin 16-Glucuronide [periplasm]. Digoxin 16-Glucuronide diffusion extracellular to periplasm, no gene assigned.
- Digoxin 16-Glucuronide [periplasm] + H+ [periplasm] → Digoxin 16-Glucuronide [cytosol] + H+ [cytosol]. Glucuronate transport in via proton symport Digoxin 16-Glucuronide, periplasmatic, no gene assigned.
- Digoxin [cytosol] → Digoxin [periplasm]. beta-glucuronidase reaction product export Digoxin, periplasmatic, no gene assigned.
- Digoxin [extracellular space] ⇌ Digoxin [periplasm]. Digoxin diffusion extracellular to periplasm, no gene assigned.
- Deoxyinosine [extracellular space] ⇌ Deoxyinosine [periplasm]. Deoxyinosine diffusion extracellular to periplasm, no gene assigned.
- Deoxyinosine [periplasm] + H+ [periplasm] → Deoxyinosine [cytosol] + H+ [cytosol]. deoxyinosine transport in via proton symport, periplasmatic, no gene assigned.
- Deleobuvir Glucuronide [extracellular space] ⇌ Deleobuvir Glucuronide [periplasm]. Deleobuvir Glucuronide diffusion extracellular to periplasm, no gene assigned.
- Deleobuvir Glucuronide [periplasm] + H+ [periplasm] → Deleobuvir Glucuronide [cytosol] + H+ [cytosol]. Glucuronate transport in via proton symport Deleobuvir Glucuronide, periplasmatic, no gene assigned.
- Deleobuvir [cytosol] → Deleobuvir [periplasm]. beta-glucuronidase reaction product export Deleobuvir, periplasmatic, no gene assigned.
- Deleobuvir [extracellular space] ⇌ Deleobuvir [periplasm]. Deleobuvir diffusion extracellular to periplasm, no gene assigned.
- 5-O-Desmethyl Donepezil [cytosol] → 5-O-Desmethyl Donepezil [periplasm]. beta-glucuronidase reaction product export 5-O-Desmethyl Donepezil, periplasmatic, no gene assigned.
- 5-O-Desmethyl Donepezil [extracellular space] ⇌ 5-O-Desmethyl Donepezil [periplasm]. 5-O-Desmethyl Donepezil diffusion extracellular to periplasm, no gene assigned.
- 6-O-Desmethyldonepezil [cytosol] → 6-O-Desmethyldonepezil [periplasm]. beta-glucuronidase reaction product export 6-O-Desmethyldonepezil, periplasmatic, no gene assigned.
- 6-O-Desmethyldonepezil [extracellular space] ⇌ 6-O-Desmethyldonepezil [periplasm]. 6-O-Desmethyldonepezil diffusion extracellular to periplasm, no gene assigned.
- Donepezil Metabolite M11 [extracellular space] ⇌ Donepezil Metabolite M11 [periplasm]. Donepezil Metabolite M11 diffusion extracellular to periplasm, no gene assigned.
- Donepezil Metabolite M11 [periplasm] + H+ [periplasm] → Donepezil Metabolite M11 [cytosol] + H+ [cytosol]. Glucuronate transport in via proton symport Donepezil Metabolite M11, periplasmatic, no gene assigned.
- Donepezil Metabolite M12 [extracellular space] ⇌ Donepezil Metabolite M12 [periplasm]. Donepezil Metabolite M12 diffusion extracellular to periplasm, no gene assigned.
- Donepezil Metabolite M12 [periplasm] + H+ [periplasm] → Donepezil Metabolite M12 [cytosol] + H+ [cytosol]. Glucuronate transport in via proton symport Donepezil Metabolite M12, periplasmatic, no gene assigned.
- Donepezil Metabolite M13 [extracellular space] ⇌ Donepezil Metabolite M13 [periplasm]. Donepezil Metabolite M13 diffusion extracellular to periplasm, no gene assigned.
- Donepezil Metabolite M13 [periplasm] + H+ [periplasm] → Donepezil Metabolite M13 [cytosol] + H+ [cytosol]. Glucuronate transport in via proton symport Donepezil Metabolite M13, periplasmatic, no gene assigned.
- Donepezil Metabolite M14 [extracellular space] ⇌ Donepezil Metabolite M14 [periplasm]. Donepezil Metabolite M14 diffusion extracellular to periplasm, no gene assigned.
- Donepezil Metabolite M14 [periplasm] + H+ [periplasm] → Donepezil Metabolite M14 [cytosol] + H+ [cytosol]. Glucuronate transport in via proton symport Donepezil Metabolite M14, periplasmatic, no gene assigned.
- Donepezil Metabolite M9 [cytosol] → Donepezil Metabolite M9 [periplasm]. beta-glucuronidase reaction product export Donepezil Metabolite M9, periplasmatic, no gene assigned.